AGORA2 Helicobacter pylori Hp P 4c: Alanine and aspartate metabolism
Organism: Helicobacter pylori Hp P 4c
10 reactions and 10 genes.
Reactions are grouped by the subsystem they have in other AGORA2 strains.

- L-alanine + H2O + NAD+ → H+ + NADH + Ammonium + Pyruvate in the cytoplasm. L-alanine dehydrogenase (EC 1.4.1.1), encoded by 992102.3.153.peg.
- L-alanine ⇌ D-alanine in the cytoplasm. Alanine Racemase (EC 5.1.1.1), encoded by 992102.3.1323.peg.
- 2 D-alanine + ATP → ADP + D-Alanyl-D-alanine + H+ + phosphate in the cytoplasm. D-alanine--D-alanine ligase (EC 6.3.2.4), no gene assigned.
- D-alanine + FAD + H2O → FADH2 + Ammonium + Pyruvate in the cytoplasm. D-Amino acid dehydrogenase (EC 1.4.99.1), encoded by AYS34_RS06325.
- N(omega)-(L-Arginino)succinate ⇌ L-arginine + Fumarate in the cytoplasm. Argininosuccinate Lyase (EC 4.3.2.1), encoded by 992102.3.1063_25.peg.
- L-aspartate + ATP + Ammonium → ADP + L-asparagine + H+ + phosphate in the cytoplasm. L Aspartate ammonia ligase ADP forming, irreversible, encoded by WP_001197165.1.
- L-asparagine + H+ + Hydroxylamine ⇌ L-Aspartylhydroxamate + Ammonium in the cytoplasm. L-Asparagine:hydroxylamine gamma-aspartyltransferase, encoded by WP_000117399.1.
- L-asparagine + H2O → L-aspartate + Ammonium in the cytoplasm. L-Asparagine Amidohydrolase / Cyanoamino Acid Metabolism / Nitrogen Metabolism Ec:3.5.1.1 Ec:3.5.1.38, encoded by 992102.3.954_15.peg.
- L-aspartate → Fumarate + Ammonium in the cytoplasm. L-aspartase (EC 4.3.1.1), encoded by AYS34_RS04195 or WP_001217509.1.
- 2-Oxoglutarate + L-aspartate ⇌ L-glutamate + Oxaloacetate in the cytoplasm. Aspartate Transaminase (EC 2.6.1.1), encoded by 992102.3.897.peg.